One subsystem of SRR9220585.asm1 (Gibbons-Lab/2021_microbiome_course_data), a genome-scale metabolic model of an organism or community that the file does not name: 12 reactions and 41 genes.
The model file names no subsystems; reactions are grouped by the subsystem or pathway that their identifiers have in BiGG, VMH, KEGG or MetaCyc, so a group may be only a fragment of its pathway.

reaction | equation | compartment | EC | gene rule | PMID
Alanine racemase | L-Alanine ⇌ D-Alanine | cytosol | 5.1.1.1 | k141_163_54 or k141_1726_28 or k141_1986_4 or k141_2046_48 or k141_435_13 or k141_597_47 or k141_626_21 | -
D-Amino acid dehydrogenase | D-Alanine + FAD + H2O → FADH2 + Ammonium + Pyruvate | cytosol | 1.4.99.1 | k141_163_55 | -
L-alanine transaminase | 2-Oxoglutarate + L-Alanine ⇌ L-Glutamate + Pyruvate | cytosol | 2.6.1.2 | k141_1558_111 or k141_1558_190 or k141_1950_96 or k141_2096_20 or k141_2101_1 or k141_36_84 | -
Aspartate transaminase | 2-Oxoglutarate + L-Aspartate ⇌ L-Glutamate + Oxaloacetate | cytosol | 2.6.1.1 | k141_10_11 or k141_1558_190 or k141_1620_153 or k141_1694_68 or k141_1741_132 or k141_1761_25 or k141_188_11 or k141_1950_96 or k141_2096_20 or k141_2101_1 or k141_36_84 or k141_597_48 or k141_74_11 | -
E L-alanine-alpha-keto acid aminotransferase | L-Alanine + Oxaloacetate ⇌ L-Aspartate + Pyruvate | cytosol | 2.6.1.12 | k141_1729_13 | -
Asparagine synthase (glutamine-hydrolysing) | L-Aspartate + ATP + L-Glutamine + H2O → AMP + L-Asparagine + L-Glutamate + H+ + Diphosphate | cytosol | 6.3.5.4 | k141_133_50 or k141_1358_2 or k141_1591_1 or k141_1978_12 or k141_981_14 | -
L-asparaginase | L-Asparagine + H2O → L-Aspartate + Ammonium | cytosol | 3.5.1.1, 3.5.1.38, 3.5.5.4 | k141_10_155 or k141_133_77 or k141_1726_19 or k141_1741_28 or k141_1848_4 or k141_1966_13 or k141_1978_12 or k141_2038_4 | -
Asparagine synthetase | L-Aspartate + ATP + Ammonium → AMP + L-Asparagine + H+ + Diphosphate | cytosol | 6.3.1.1, 6.3.5.4 | k141_1108_13 or k141_1966_13 or k141_744_79 or k141_981_14 | -
L-aspartate oxidase | L-Aspartate + H2O + O2 → Hydrogen peroxide + Ammonium + Oxaloacetate | cytosol | 1.4.3.16, 1.4.3.2 | k141_33_126 | -
Aspartate racemase | D-Aspartate ⇌ L-Aspartate | cytosol | 5.1.1.13 | k141_1726_162 | -
L-aspartase | L-Aspartate → Fumarate + Ammonium | cytosol | 4.3.1.1 | k141_1966_15 or k141_597_134 | -
L-asparaginase | L-Asparagine + H2O → L-Aspartate + Ammonium | periplasm | 3.5.1.1, 3.5.1.38, 3.5.5.4 | k141_10_155 or k141_1726_19 or k141_1966_13 | -

Genes: k141_163_54, k141_1726_28, k141_1986_4, k141_2046_48, k141_435_13, k141_597_47, k141_626_21, k141_1558_111, k141_1558_190, k141_1950_96, k141_2096_20, k141_2101_1, k141_36_84, k141_10_155, k141_133_77, k141_1726_19, k141_1741_28, k141_1848_4, k141_1966_13, k141_1978_12, k141_2038_4, k141_133_50, k141_1358_2, k141_1591_1, k141_981_14, k141_1108_13, k141_744_79, k141_33_126, k141_1726_162, k141_1966_15, k141_597_134, k141_10_11, k141_1620_153, k141_1694_68, k141_1741_132, k141_1761_25, k141_188_11, k141_597_48, k141_74_11, k141_1729_13, k141_163_55

Subsystem: Alanine and Aspartate Metabolism